Murein Biosynthesis in Escherichia coli str. K-12 substr. MG1655
Subsystem of Orth2011_E.coli_MetabolicNetwork (findCP/findCPcli), a genome-scale metabolic model of Escherichia coli str. K-12 substr. MG1655. It holds 15 reactions.

- 2 Undecaprenyl-diphospho-N-acetylmuramoyl-(N-acetylglucosamine)-L-ala-D-glu-meso-2,6-diaminopimeloyl-D-ala-D-ala [cytoplasm] => 2 H+ [cytoplasm] + two linked disacharide pentapeptide murein units (uncrosslinked, middle of chain) [periplasm] + 2 Undecaprenyl diphosphate [cytoplasm]. murein polymerizing transglycosylase, no gene assigned.
- two linked disacharide pentapeptide murein units (uncrosslinked, middle of chain) => D-Alanine + two disacharide linked murein units, pentapeptide crosslinked tetrapeptide (A2pm->D-ala) (middle of chain) in the periplasm. murein crosslinking transpeptidase 1A:(A2pm->D-ala) (periplasm), no gene assigned.
- H2O + two disacharide linked murein units, pentapeptide crosslinked tetrapeptide (A2pm->D-ala) (middle of chain) => D-Alanine + two disacharide linked murein units, tetrapeptide corsslinked tetrapeptide (A2pm->D-ala) (middle of chain) in the periplasm. murein D,D-carboxypeptidase (murein5px4p) (periplasm) (EC 3.4.16.4), no gene assigned. Closed in the default model.
- H2O + two disacharide linked murein units, pentapeptide crosslinked tetrapeptide (A2pm->D-ala) (middle of chain) => D-Alanyl-D-alanine + two disacharide linked murein units, tripeptide crosslinked tetrapeptide (A2pm->D-ala) (middle of chain) in the periplasm. murein L,D-carboxypeptidase (murein5px4p) (periplasm) (EC 3.4.17.13), no gene assigned. Closed in the default model.
- two linked disacharide pentapeptide murein units (uncrosslinked, middle of chain) => D-Alanyl-D-alanine + two disacharide linked murein units, pentapeptide corsslinked tripeptide (A2pm->A2pm) (middle of chain) in the periplasm. murein crosslinking transpeptidase 1B:(A2pm->A2pm) (periplasm), no gene assigned. Closed in the default model.
- H2O + two disacharide linked murein units, pentapeptide corsslinked tripeptide (A2pm->A2pm) (middle of chain) => D-Alanyl-D-alanine + two disacharide linked murein units, tripeptide crosslinked tripeptide (A2pm->A2pm) (middle of chain) in the periplasm. murein L,D-carboxypeptidase (murein5px3p) (periplasm) (EC 3.4.17.13), no gene assigned. Closed in the default model.
- H2O + two linked disacharide pentapeptide murein units (uncrosslinked, middle of chain) => D-Alanine + two linked disacharide pentapeptide and tetrapeptide murein units (uncrosslinked, middle of chain) in the periplasm. murein D,D-carboxypeptidase (murein5p5p) (periplasm) (EC 3.4.16.4), no gene assigned. Closed in the default model.
- H2O + two linked disacharide pentapeptide and tetrapeptide murein units (uncrosslinked, middle of chain) => D-Alanine + two linked disacharide tetrapeptide murein units (uncrosslinked, middle of chain) in the periplasm. murein D,D-carboxypeptidase (murein5p4p) (periplasm) (EC 3.4.16.4), no gene assigned. Closed in the default model.
- H2O + two linked disacharide tetrapeptide murein units (uncrosslinked, middle of chain) => D-Alanine + two linked disacharide tetrapeptide and tripeptide murein units (uncrosslinked, middle of chain) in the periplasm. murein L,D-carboxypeptidase (murein4p4p) (periplasm) (EC 3.4.17.13), no gene assigned. Closed in the default model.
- H2O + two linked disacharide tetrapeptide and tripeptide murein units (uncrosslinked, middle of chain) => D-Alanine + two linked disacharide tripeptide murein units (uncrosslinked, middle of chain) in the periplasm. murein L,D-carboxypeptidase (murein4p3p) (periplasm) (EC 3.4.17.13), no gene assigned. Closed in the default model.
- H2O + two linked disacharide pentapeptide murein units (uncrosslinked, middle of chain) => D-Alanyl-D-alanine + two linked disacharide pentapeptide and tripeptide murein units (uncrosslinked, middle of chain) in the periplasm. murein L,D-carboxypeptidase (murein5p5p) (periplasm) (EC 3.4.17.13), no gene assigned. Closed in the default model.
- H2O + two linked disacharide pentapeptide and tripeptide murein units (uncrosslinked, middle of chain) => D-Alanine + two linked disacharide tetrapeptide and tripeptide murein units (uncrosslinked, middle of chain) in the periplasm. murein D,D-carboxypeptidase (murein5p3p) (periplasm) (EC 3.4.16.4), no gene assigned. Closed in the default model.
- two linked disacharide pentapeptide murein units (uncrosslinked, middle of chain) [periplasm] + Undecaprenyl-diphospho-N-acetylmuramoyl-(N-acetylglucosamine)-L-ala-D-glu-meso-2,6-diaminopimeloyl-D-ala-D-ala [cytoplasm] => H+ [cytoplasm] + three linked disacharide pentapeptide murein units (uncrosslinked, middle of chain) [periplasm] + Undecaprenyl diphosphate [cytoplasm]. murein polymerizing transglycosylase 2 (three linked units), no gene assigned. Closed in the default model.
- three linked disacharide pentapeptide murein units (uncrosslinked, middle of chain) => 2 D-Alanine + three disacharide linked murein units (pentapeptide crosslinked tetrapeptide (A2pm->D-ala) tetrapeptide corsslinked tetrapeptide (A2pm->D-ala)) (middle of chain) in the periplasm. murein crosslinking transpeptidase 1A:(A2pm->D-ala) (periplasm), no gene assigned. Closed in the default model.
- H2O + three disacharide linked murein units (pentapeptide crosslinked tetrapeptide (A2pm->D-ala) tetrapeptide corsslinked tetrapeptide (A2pm->D-ala)) (middle of chain) => D-Alanine + three disacharide linked murein units (tetrapeptide crosslinked tetrapeptide (A2pm->D-ala) & tetrapeptide corsslinked tetrapeptide (A2pm->D-ala)) (middle of chain) in the periplasm. murein D,D-carboxypeptidase (murein5px4px4p) (periplasm) (EC 3.4.16.4), no gene assigned. Closed in the default model.